Fatty Acid Degradation in Rhodopseudomonas palustris CGA009
Subsystem of EMBL GEMs Rhodopseudomonas palustris CGA009, a genome-scale metabolic model of Rhodopseudomonas palustris CGA009. It holds 3 reactions and 4 genes.
The model file names no subsystems; reactions are grouped by the subsystem or pathway that their identifiers have in BiGG, VMH, KEGG or MetaCyc, so a group may be only a fragment of its pathway.

1. Acyl-CoA dehydrogenase (butanoyl-CoA) (ACOAD1), EC 1.3.99.2
   Crotonoyl-CoA + H+ + NADH → Butanoyl-CoA + NAD+  (cytosol)
   Genes: I8G32_RS17735

2. Acyl-CoA dehydrogenase (hexanoyl-CoA) (ACOAD2), EC 1.3.1.44
   H+ + Trans-Hex-2-enoyl-CoA + NADH → Hexanoyl-CoA (n-C6:0CoA) + NAD+  (cytosol)
   Genes: I8G32_RS17735

3. Fatty acid  CoA ligase  tetradecanoate (FACOAL140)
   ATP + CoA + Tetradecanoate (n-C14:0) → AMP + Diphosphate + Tetradecanoyl-CoA (n-C14:0CoA)  (cytosol)
   Genes: I8G32_RS02405 or I8G32_RS12250 or pimA

Genes: I8G32_RS17735, I8G32_RS02405, I8G32_RS12250, pimA